One subsystem of 462367.0 (lanl/friendlyNets), a genome-scale metabolic model of Flavisolibacter ginsengisoli: 4 reactions and 2 genes.
The model file names no subsystems; reactions are grouped by the subsystem or pathway that their identifiers have in BiGG, VMH, KEGG or MetaCyc, so a group may be only a fragment of its pathway.

1. Geranylgeranyl-diphosphate:geranylgeranyl-diphosphate geranylgeranyltransferase, EC 2.5.1.32, 2.5.1.99
   2 Geranylgeranyl diphosphate -> PPi + H+ + Prephytoene diphosphate  (cytosol)
   Genes: SHE68677.1

2. prephytoene diphosphate:geranylgeranyl-diphosphate geranylgeranyltransferase, EC 2.5.1.32
   Prephytoene diphosphate -> 15-cis-Phytoene + PPi + H+  (cytosol)
   Genes: SHE68677.1

3. prephytoene diphosphate:geranylgeranyl-diphosphate geranylgeranyltransferase, EC 2.5.1.32
   Prephytoene diphosphate -> Phytoene + PPi + H+  (cytosol)
   Genes: SHE68677.1

4. carotenoid beta-end group lyase (decyclizing), EC 5.5.1.19
   Lycopene <-> gamma-Carotene  (cytosol)
   Genes: SHE68815.1

Subsystem: Carotenoid biosynthesis